# Metabolic pathways - Macrococcus epidermidis (part 4 of 5)
KEGG pathway mepi01100
Organism: Macrococcus epidermidis (Prokaryotes > Bacteria > Bacilli > Macrococcus)
Derived from the reference map by orthology, which does not show that the pathway is active here.
Only part of this genome's gene assignments is listed here.

[Further reactions]
  D-Ribose 5-phosphate <=> 5-Phospho-alpha-D-ribose 1-diphosphate. ATP + D-Ribose 5-phosphate <=> AMP + 5-Phospho-alpha-D-ribose 1-diphosphate (R01049, EC 2.7.6.1). Catalysed by ribose-phosphate pyrophosphokinase: KFV12_12895.
  D-Ribose 5-phosphate + D-Glyceraldehyde 3-phosphate + L-Glutamine <=> Pyridoxal phosphate. D-Ribose 5-phosphate + D-Glyceraldehyde 3-phosphate + L-Glutamine <=> Pyridoxal phosphate + L-Glutamate + 3 H2O + Orthophosphate (R10089, EC 4.3.3.6). Catalysed by pyridoxal 5'-phosphate synthase pdxS subunit: pdxS (KFV12_12725); pyridoxal 5'-phosphate synthase pdxT subunit: pdxT (KFV12_12720).
  2-Oxoadipate <=> Glutaryl-CoA. 2-Oxoadipate + CoA + NAD+ <=> Glutaryl-CoA + CO2 + NADH + H+ (R01933, EC 1.2.1.-). Catalysed by dihydrolipoyl dehydrogenase: lpdA; 2-oxoglutarate dehydrogenase E2 component (dihydrolipoamide succinyltransferase): odhB.
  Presqualene diphosphate <=> 4,4'-Diapophytoene. Presqualene diphosphate <=> 4,4'-Diapophytoene + Diphosphate (R09793, EC 2.5.1.96). Catalysed by 4,4'-diapophytoene synthase: KFV12_00565.
  Glucosyl-4,4'-diaponeurosporenoate <=> Staphyloxanthin (R07656, EC 2.3.1.-). Catalysed by glycosyl-4,4'-diaponeurosporenoate acyltransferase: KFV12_00550.
  Malonyl-[acyl-carrier protein] + Hexadecanoyl-[acp] <=> 3-Oxostearoyl-[acp]. Hexadecanoyl-[acp] + Malonyl-[acyl-carrier protein] <=> 3-Oxostearoyl-[acp] + Acyl-carrier protein + CO2 (R07762, EC 2.3.1.179). Catalysed by 3-oxoacyl-[acyl-carrier-protein] synthase II: fabF.
  3-Oxostearoyl-[acp] <=> (3R)-3-Hydroxyoctadecanoyl-[acyl-carrier protein]. 3-Oxostearoyl-[acp] + NADPH + H+ <=> (3R)-3-Hydroxyoctadecanoyl-[acyl-carrier protein] + NADP+ (R07763, EC 1.1.1.100). Catalysed by 3-oxoacyl-[acyl-carrier protein] reductase: KFV12_03350, fabG, KFV12_05560, KFV12_06175.
  (3R)-3-Hydroxyoctadecanoyl-[acyl-carrier protein] <=> (2E)-Octadecenoyl-[acp]. (3R)-3-Hydroxyoctadecanoyl-[acyl-carrier protein] <=> (2E)-Octadecenoyl-[acp] + H2O (R07764, EC 2.3.1.-, 4.2.1.-). Catalysed by 3-hydroxyacyl-[acyl-carrier-protein] dehydratase: fabZ.
  (2E)-Octadecenoyl-[acp] <=> Octadecanoyl-[acyl-carrier protein]. (2E)-Octadecenoyl-[acp] + NADH + H+ <=> Octadecanoyl-[acyl-carrier protein] + NAD+ (R07765, EC 1.3.1.9). Catalysed by enoyl-[acyl-carrier protein] reductase I: fabI.
  Octanoic acid <=> [Lipoyl-carrier protein E2]-N6-octanoyl-L-lysine. ATP + Octanoic acid + Lipoyl-carrier protein E2 <=> [Lipoyl-carrier protein E2]-N6-octanoyl-L-lysine + AMP + Diphosphate (R12429, EC 6.3.1.20). Catalysed by lipoate---protein ligase: KFV12_10210.
  Retinol <=> Retinal. Retinol + NAD+ <=> Retinal + NADH + H+ (R02124, EC 1.1.1.1). Catalysed by S-(hydroxymethyl)glutathione dehydrogenase / alcohol dehydrogenase: KFV12_00645.
  CoA <=> Acyl-carrier protein. CoA + Apo-[acyl-carrier protein] <=> Adenosine 3',5'-bisphosphate + Acyl-carrier protein (R01625, EC 2.7.8.7). Catalysed by holo-[acyl-carrier protein] synthase: acpS (KFV12_11580).
  Acetoacetyl-CoA <=> (S)-3-Hydroxybutanoyl-CoA. (S)-3-Hydroxybutanoyl-CoA + NADP+ <=> Acetoacetyl-CoA + NADPH + H+ (R01976, EC 1.1.1.157). Catalysed by 3-hydroxybutyryl-CoA dehydrogenase: KFV12_12235.
  Propanoyl-CoA <=> Propanoyl phosphate. Propanoyl-CoA + Orthophosphate <=> Propanoyl phosphate + CoA (R00921, EC 2.3.1.8). Catalysed by phosphate acetyltransferase: pta.
  L-Glutamate <=> L-Glutamine. L-Glutamine + H2O <=> L-Glutamate + Ammonia (R00256, EC 3.5.1.2, 6.3.5.5). Catalysed by carbamoyl-phosphate synthase large subunit: carB; carbamoyl-phosphate synthase small subunit: carA; phosphoribosylformylglycinamidine synthase subunit PurQ / glutaminase: purQ.
  2-Oxoglutaramate <=> 2-Oxoglutarate. 2-Oxoglutaramate + H2O <=> 2-Oxoglutarate + Ammonia (R00269, EC 3.5.1.3). Catalysed by omega-amidase: KFV12_11030.
  L-Glutamate <=> D-Glutamate (R00260, EC 5.1.1.3). Catalysed by glutamate racemase: racE (KFV12_08940).
  L-Glutamate <=> (S)-1-Pyrroline-5-carboxylate. (S)-1-Pyrroline-5-carboxylate + NAD+ + 2 H2O <=> L-Glutamate + NADH + H+ (R00707, EC 1.2.1.88). Catalysed by 1-pyrroline-5-carboxylate dehydrogenase: pruA.
  2-Oxoglutarate <=> L-Glutamate. L-Glutamate + NAD+ + H2O <=> 2-Oxoglutarate + Ammonia + NADH + H+ (R00243, EC 1.4.1.2). Catalysed by glutamate dehydrogenase: KFV12_04430.
  (4R)-4-Hydroxy-2-oxoglutarate <=> L-erythro-4-Hydroxyglutamate. L-erythro-4-Hydroxyglutamate + 2-Oxoglutarate <=> (4R)-4-Hydroxy-2-oxoglutarate + L-Glutamate (R05052, EC 2.6.1.1). Catalysed by aspartate aminotransferase: KFV12_07525.
  L-erythro-4-Hydroxyglutamate <=> L-1-Pyrroline-3-hydroxy-5-carboxylate. L-1-Pyrroline-3-hydroxy-5-carboxylate + NAD+ + 2 H2O <=> L-erythro-4-Hydroxyglutamate + NADH + H+ (R04444, EC 1.2.1.88). Catalysed by 1-pyrroline-5-carboxylate dehydrogenase: pruA.
  L-erythro-4-Hydroxyglutamate <=> L-1-Pyrroline-3-hydroxy-5-carboxylate. L-1-Pyrroline-3-hydroxy-5-carboxylate + NADP+ + 2 H2O <=> L-erythro-4-Hydroxyglutamate + NADPH + H+ (R04445, EC 1.2.1.88). Catalysed by 1-pyrroline-5-carboxylate dehydrogenase: pruA.
  L-erythro-4-Hydroxyglutamate <=> L-4-Hydroxyglutamate semialdehyde. L-erythro-4-Hydroxyglutamate + NADH + H+ <=> L-4-Hydroxyglutamate semialdehyde + NAD+ + H2O (R05051, EC 1.2.1.88). Catalysed by 1-pyrroline-5-carboxylate dehydrogenase: pruA.
  (4R)-4-Hydroxy-2-oxoglutarate <=> L-erythro-4-Hydroxyglutamate. D-Aspartate + (4R)-4-Hydroxy-2-oxoglutarate <=> Oxaloacetate + L-erythro-4-Hydroxyglutamate (R05053, EC 2.6.1.21). Catalysed by D-alanine transaminase: dat (KFV12_09590).
  Pyridoxine <=> Pyridoxine phosphate. ATP + Pyridoxine <=> ADP + Pyridoxine phosphate (R01909, EC 2.7.1.35). Catalysed by pyridoxine kinase: thiD (KFV12_12460).
  Glycine <=> L-2-Amino-3-oxobutanoic acid. Acetyl-CoA + Glycine <=> CoA + L-2-Amino-3-oxobutanoic acid (R00371, EC 2.3.1.29). Catalysed by glycine C-acetyltransferase: KFV12_12525.
  Glycine <=> L-Threonine. L-Threonine <=> Glycine + Acetaldehyde (R00751, EC 4.1.2.48). Catalysed by threonine aldolase: KFV12_02140.
  Acetate <=> Acetyl adenylate. ATP + Acetate <=> Diphosphate + Acetyl adenylate (R00316, EC 6.2.1.1). Catalysed by acetyl-CoA synthetase: acsA.
  Acetyl adenylate <=> Acetyl-CoA. Acetyl adenylate + CoA <=> AMP + Acetyl-CoA (R00236, EC 6.2.1.1). Catalysed by acetyl-CoA synthetase: acsA.
  Acetaldehyde <=> Acetate. Acetaldehyde + NAD+ + H2O <=> Acetate + NADH + H+ (R00710, EC 1.2.1.3). Catalysed by aldehyde dehydrogenase (NAD+): KFV12_03205.
  Pyruvate <=> Acetyl phosphate. Pyruvate + Orthophosphate + Oxygen <=> Acetyl phosphate + Hydrogen peroxide + CO2 (R00207, EC 1.2.3.3). Catalysed by pyruvate oxidase: KFV12_00850.
  Acetyl phosphate <=> Acetate. Acetyl phosphate + H2O <=> Acetate + Orthophosphate (R00317, EC 3.6.1.7). Catalysed by acylphosphatase: KFV12_07260.
  Pyruvate <=> Acetyl-CoA. Acetyl-CoA + Formate <=> CoA + Pyruvate (R00212, EC 2.3.1.54). Catalysed by formate C-acetyltransferase: pflB (KFV12_03500).
  Pyruvate <=> (S)-Lactate. (S)-Lactate + NAD+ <=> Pyruvate + NADH + H+ (R00703, EC 1.1.1.27). Catalysed by L-lactate dehydrogenase: KFV12_01515.
  Pyruvate <=> (R)-Lactate. (R)-Lactate + NAD+ <=> Pyruvate + NADH + H+ (R00704, EC 1.1.1.28). Catalysed by D-lactate dehydrogenase: KFV12_01315.
  Pyruvate <=> L-Cysteine. L-Cysteine + H2O <=> Hydrogen sulfide + Pyruvate + Ammonia (R00782, EC 4.4.1.1, 4.4.1.13). Catalysed by cysteine-S-conjugate beta-lyase: KFV12_09575; cystathionine gamma-lyase / homocysteine desulfhydrase: KFV12_11885.
  L-Cystine <=> Thiocysteine. L-Cystine + H2O <=> Pyruvate + Ammonia + Thiocysteine (R02408, EC 4.4.1.1, 4.4.1.13). Catalysed by cysteine-S-conjugate beta-lyase: KFV12_09575; cystathionine gamma-lyase / homocysteine desulfhydrase: KFV12_11885.
  L-Cysteate <=> 3-Sulfopyruvate. L-Cysteate + 2-Oxoglutarate <=> 3-Sulfopyruvate + L-Glutamate (R02433, EC 2.6.1.1). Catalysed by aspartate aminotransferase: KFV12_07525.
  Pyruvate <=> D-Alanine. D-Alanine + 2-Oxoglutarate <=> Pyruvate + D-Glutamate (R01148, EC 2.6.1.21). Catalysed by D-alanine transaminase: dat.
  D-Alanine <=> D-Alanyl-D-alanine. ATP + 2 D-Alanine <=> ADP + Orthophosphate + D-Alanyl-D-alanine (R01150, EC 6.3.2.4). Catalysed by D-alanine-D-alanine ligase: KFV12_11610.
  Pyruvate <=> D-Alanine. D-Amino acid + Pyruvate <=> 2-Oxo acid + D-Alanine (R01344, EC 2.6.1.21). Catalysed by D-alanine transaminase: dat.
  Pyruvate <=> Mercaptopyruvate. Mercaptopyruvate + Thioredoxin <=> Hydrogen sulfide + Pyruvate + Thioredoxin disulfide (R03105, EC 2.8.1.2). Catalysed by thiosulfate/3-mercaptopyruvate sulfurtransferase: KFV12_07440.
  3-Sulfinylpyruvate <=> 3-Sulfino-L-alanine. 3-Sulfino-L-alanine + 2-Oxoglutarate <=> 3-Sulfinylpyruvate + L-Glutamate (R02619, EC 2.6.1.1). Catalysed by aspartate aminotransferase: KFV12_07525.
  L-Cysteine + [Enzyme]-cysteine <=> [Enzyme]-S-sulfanylcysteine. [Enzyme]-cysteine + L-Cysteine <=> [Enzyme]-S-sulfanylcysteine + L-Alanine (R07460, EC 2.8.1.7). Catalysed by cysteine desulfurase: KFV12_02410, KFV12_08635, KFV12_09380.
  Mercaptopyruvate <=> L-Cysteine. L-Cysteine + 2-Oxoglutarate <=> Mercaptopyruvate + Glutamate (R00896, EC 2.6.1.1). Catalysed by aspartate aminotransferase: KFV12_07525.
  Phosphoenolpyruvate <=> Pyruvate. Nucleoside triphosphate + Pyruvate <=> NDP + Phosphoenolpyruvate (R02320, EC 2.7.1.40). Catalysed by pyruvate kinase: pyk.
  Oxaloacetate <=> L-Aspartate. L-Aspartate + H2O + Oxygen <=> Oxaloacetate + Ammonia + Hydrogen peroxide (R00357, EC 1.4.3.16). Catalysed by L-aspartate oxidase: KFV12_02415.
  Glyoxylate <=> Glycolate. Glycolate + NAD+ <=> Glyoxylate + NADH + H+ (R00717, EC 1.1.1.26). Catalysed by glyoxylate reductase: KFV12_04295.
  2-Oxoglutarate <=> Succinyl-CoA. 2-Oxoglutarate + CoA + NAD+ <=> Succinyl-CoA + CO2 + NADH + H+ (R08549, EC 1.2.1.105). Catalysed by 2-oxoglutarate dehydrogenase E1 component: KFV12_07305; dihydrolipoyl dehydrogenase: lpdA; 2-oxoglutarate dehydrogenase E2 component (dihydrolipoamide succinyltransferase): odhB.
  D-Glutamate <=> D-Glutamine. D-Glutamine + H2O <=> D-Glutamate + Ammonia (R01579, EC 3.5.1.2). Catalysed by phosphoribosylformylglycinamidine synthase subunit PurQ / glutaminase: purQ.
  2-Hydroxy-6-oxoocta-2,4,7-trienoate <=> 3-Vinylcatechol. 3-Vinylcatechol + Oxygen <=> 2-Hydroxy-6-oxoocta-2,4,7-trienoate (R05404, EC 1.13.11.2). Catalysed by catechol 2,3-dioxygenase: KFV12_11430.
  (S)-3-Hydroxyisobutyrate <=> (S)-Methylmalonate semialdehyde. (S)-3-Hydroxyisobutyrate + NAD+ <=> (S)-Methylmalonate semialdehyde + NADH + H+ (R05066, EC 1.1.1.31). Catalysed by 3-hydroxyisobutyrate dehydrogenase: KFV12_01610.
  (S)-Methylmalonate semialdehyde <=> Methylmalonate. (S)-Methylmalonate semialdehyde + NAD+ + H2O <=> Methylmalonate + NADH + H+ (R03869, EC 1.2.1.3). Catalysed by aldehyde dehydrogenase (NAD+): KFV12_03205.
  D-Phenylalanine <=> Phenylpyruvate. D-Phenylalanine + 2-Oxoglutarate <=> Phenylpyruvate + D-Glutamate (R01582, EC 2.6.1.21). Catalysed by D-alanine transaminase: dat.
  Itaconate <=> Itaconyl-CoA. ATP + Itaconate + CoA <=> ADP + Orthophosphate + Itaconyl-CoA (R02404, EC 6.2.1.5). Catalysed by succinyl-CoA synthetase alpha subunit: sucD; succinyl-CoA synthetase beta subunit: sucC.
  Glycerone phosphate <=> Methylglyoxal. Glycerone phosphate <=> Methylglyoxal + Orthophosphate (R01016, EC 4.2.3.3). Catalysed by methylglyoxal synthase: mgsA (KFV12_07550).
  GTP <=> Guanosine 3'-diphosphate 5'-triphosphate. ATP + GTP <=> AMP + Guanosine 3'-diphosphate 5'-triphosphate (R00429, EC 2.7.6.5). Catalysed by GTP diphosphokinase / guanosine-3',5'-bis(diphosphate) 3'-diphosphatase: KFV12_08705; GTP pyrophosphokinase: KFV12_03440, KFV12_04635.
  Guanosine 3'-diphosphate 5'-triphosphate <=> Guanosine 3',5'-bis(diphosphate). Guanosine 3'-diphosphate 5'-triphosphate + H2O <=> Guanosine 3',5'-bis(diphosphate) + Orthophosphate (R03409, EC 3.6.1.11, 3.6.1.40). Catalysed by exopolyphosphatase / guanosine-5'-triphosphate,3'-diphosphate pyrophosphatase: ppx (KFV12_10355).
  Guanosine 3',5'-bis(diphosphate) <=> GDP. Guanosine 3',5'-bis(diphosphate) + H2O <=> GDP + Diphosphate (R00336, EC 3.1.7.2). Catalysed by GTP diphosphokinase / guanosine-3',5'-bis(diphosphate) 3'-diphosphatase: KFV12_08705.
  GDP <=> GTP. GTP + Pyruvate <=> GDP + Phosphoenolpyruvate (R00430, EC 2.7.1.40). Catalysed by pyruvate kinase: pyk.
  Guanine <=> GMP. GMP + Diphosphate <=> Guanine + 5-Phospho-alpha-D-ribose 1-diphosphate (R01229, EC 2.4.2.22, 2.4.2.8). Catalysed by hypoxanthine phosphoribosyltransferase: hpt (KFV12_12845); xanthine phosphoribosyltransferase: xpt (KFV12_13200).
  Xanthine <=> Xanthosine 5'-phosphate. Xanthosine 5'-phosphate + Diphosphate <=> Xanthine + 5-Phospho-alpha-D-ribose 1-diphosphate (R02142, EC 2.4.2.22, 2.4.2.8). Catalysed by hypoxanthine phosphoribosyltransferase: hpt; xanthine phosphoribosyltransferase: xpt.
  Xanthosine <=> Xanthine. Xanthosine + Orthophosphate <=> Xanthine + alpha-D-Ribose 1-phosphate (R02297, EC 2.4.2.1). Catalysed by purine-nucleoside phosphorylase: deoD.
  dGTP <=> dGMP. dGTP + H2O <=> dGMP + Diphosphate (R01855, EC 3.6.1.-). Catalysed by XTP/dITP diphosphohydrolase: KFV12_08935.
  Deoxyguanosine <=> dGMP. ATP + Deoxyguanosine <=> ADP + dGMP (R01967, EC 2.7.1.113). Catalysed by deoxyguanosine kinase: KFV12_12495.
  Deoxyguanosine <=> Guanine. Deoxyguanosine + Orthophosphate <=> Guanine + 2-Deoxy-D-ribose 1-phosphate (R01969, EC 2.4.2.1). Catalysed by purine-nucleoside phosphorylase: deoD.
  GTP <=> dGTP. GTP + Formate <=> dGTP + CO2 + H2O (R11633, EC 1.1.98.6). Catalysed by ribonucleoside-triphosphate reductase (formate): nrdD (KFV12_12250).
  Dihydrofolate <=> Folate. Dihydrofolate + NAD+ <=> Folate + NADH + H+ (R02235, EC 1.5.1.3). Catalysed by dihydrofolate reductase: KFV12_07375.
  Folate <=> Tetrahydrofolate. Tetrahydrofolate + 2 NAD+ <=> Folate + 2 NADH + 2 H+ (R00937, EC 1.5.1.3). Catalysed by dihydrofolate reductase: KFV12_07375.
  Folinic acid <=> 5,10-Methenyltetrahydrofolate. ATP + Folinic acid + H+ <=> ADP + Orthophosphate + 5,10-Methenyltetrahydrofolate (R02301, EC 6.3.3.2). Catalysed by 5-formyltetrahydrofolate cyclo-ligase: KFV12_08250.
  Tetrahydrofolate <=> 10-Formyltetrahydrofolate. L-Methionyl-tRNA + 10-Formyltetrahydrofolate <=> Tetrahydrofolate + N-Formylmethionyl-tRNA (R03940, EC 2.1.2.9). Catalysed by methionyl-tRNA formyltransferase: fmt (KFV12_05745).
  Tetrahydrofolate <=> 5,10-Methenyltetrahydrofolate. 5'-Phosphoribosylglycinamide + 5,10-Methenyltetrahydrofolate + H2O <=> 5'-Phosphoribosyl-N-formylglycinamide + Tetrahydrofolate (R04326, EC 2.1.2.2). Catalysed by phosphoribosylglycinamide formyltransferase 1: purN.
  Folate <=> Tetrahydrofolate. Tetrahydrofolate + 2 NADP+ <=> Folate + 2 NADPH + 2 H+ (R00940, EC 1.5.1.3). Catalysed by dihydrofolate reductase: KFV12_07375.
  Dihydrofolate <=> Folate. Dihydrofolate + NADP+ <=> Folate + NADPH + H+ (R02236, EC 1.5.1.3). Catalysed by dihydrofolate reductase: KFV12_07375.
  L-Methionine <=> Methanethiol. O-Acetyl-L-homoserine + Methanethiol <=> L-Methionine + Acetate (R00651, EC 2.5.1.49). Catalysed by O-acetylhomoserine (thiol)-lyase: KFV12_01055.
  Thiosulfate <=> Sulfite. Thiosulfate + Cyanide ion <=> Sulfite + Thiocyanate (R01931, EC 2.8.1.1). Catalysed by thiosulfate/3-mercaptopyruvate sulfurtransferase: KFV12_07440.
  Adenosine <=> Adenine. Adenosine + Orthophosphate <=> Adenine + alpha-D-Ribose 1-phosphate (R01561, EC 2.4.2.1). Catalysed by purine-nucleoside phosphorylase: deoD; purine-nucleoside/S-methyl-5'-thioadenosine phosphorylase / adenosine deaminase: pgeF.
  AMP <=> Adenine. AMP + Diphosphate <=> Adenine + 5-Phospho-alpha-D-ribose 1-diphosphate (R00190, EC 2.4.2.7). Catalysed by adenine phosphoribosyltransferase: KFV12_08710.
  dATP <=> dADP. dATP + Pyruvate <=> dADP + Phosphoenolpyruvate (R01138, EC 2.7.1.40). Catalysed by pyruvate kinase: pyk.
  dADP <=> dAMP. ATP + dAMP <=> ADP + dADP (R01547, EC 2.7.4.3). Catalysed by adenylate kinase: KFV12_01830.
  Deoxyadenosine <=> Adenine. Deoxyadenosine + Orthophosphate <=> Adenine + 2-Deoxy-D-ribose 1-phosphate (R02557, EC 2.4.2.1). Catalysed by purine-nucleoside phosphorylase: deoD.
  dAMP <=> Deoxyadenosine. ATP + Deoxyadenosine <=> ADP + dAMP (R02089, EC 2.7.1.76). Catalysed by deoxyadenosine/deoxycytidine kinase: KFV12_12500.
  ATP <=> dATP. ATP + Formate <=> dATP + CO2 + H2O (R11634, EC 1.1.98.6). Catalysed by ribonucleoside-triphosphate reductase (formate): nrdD.
  L-Methionine <=> L-Methionine S-oxide. L-Methionine + Thioredoxin disulfide + H2O <=> L-Methionine S-oxide + Thioredoxin (R02025, EC 1.8.4.14). Catalysed by L-methionine (R)-S-oxide reductase: KFV12_09390.
  1-(5'-Phosphoribosyl)-5-amino-4-imidazolecarboxamide <=> 5-Amino-4-imidazolecarboxyamide. 1-(5'-Phosphoribosyl)-5-amino-4-imidazolecarboxamide + Diphosphate <=> 5-Amino-4-imidazolecarboxyamide + 5-Phospho-alpha-D-ribose 1-diphosphate (R04378, EC 2.4.2.7). Catalysed by adenine phosphoribosyltransferase: KFV12_08710.
  Hypoxanthine <=> Deoxyinosine. Deoxyinosine + Orthophosphate <=> Hypoxanthine + 2-Deoxy-D-ribose 1-phosphate (R02748, EC 2.4.2.1). Catalysed by purine-nucleoside phosphorylase: deoD.
  IMP <=> Hypoxanthine. IMP + Diphosphate <=> Hypoxanthine + 5-Phospho-alpha-D-ribose 1-diphosphate (R01132, EC 2.4.2.8). Catalysed by hypoxanthine phosphoribosyltransferase: hpt.
  IMP <=> GMP. IMP + Ammonia + NADP+ <=> GMP + NADPH + H+ (R01134, EC 1.7.1.7). Catalysed by GMP reductase: guaC (KFV12_06485).
  Dimethylallyl diphosphate <=> tRNA containing 6-isopentenyladenosine. Dimethylallyl diphosphate + tRNA adenine <=> Diphosphate + tRNA containing 6-isopentenyladenosine (R01122, EC 2.5.1.75). Catalysed by tRNA dimethylallyltransferase: miaA (KFV12_06360).
  3-Methyl-2-oxobutanoic acid <=> L-Valine. L-Valine + H2O + NAD+ <=> 3-Methyl-2-oxobutanoic acid + Ammonia + NADH + H+ (R01434, EC 1.4.1.9). Catalysed by leucine dehydrogenase: KFV12_08070.
  2-Oxobutanoate <=> Propanoyl-CoA. 2-Oxobutanoate + CoA <=> Propanoyl-CoA + Formate (R06987, EC 2.3.1.54). Catalysed by formate C-acetyltransferase: pflB.
  (S)-3-Methyl-2-oxopentanoic acid <=> L-Isoleucine. L-Isoleucine + NAD+ + H2O <=> (S)-3-Methyl-2-oxopentanoic acid + Ammonia + NADH + H+ (R02196, EC 1.4.1.9). Catalysed by leucine dehydrogenase: KFV12_08070.
  D-Fructose <=> D-Fructose 6-phosphate. ATP + D-Fructose <=> ADP + D-Fructose 6-phosphate (R00760, EC 2.7.1.4). Catalysed by fructokinase: KFV12_11445.
  D-Fructose 1-phosphate <=> Glycerone phosphate. D-Fructose 1-phosphate <=> Glycerone phosphate + D-Glyceraldehyde (R02568, EC 4.1.2.13). Catalysed by fructose-bisphosphate aldolase, class II: KFV12_11815.
  D-Fructose 1-phosphate <=> D-Fructose 1,6-bisphosphate. ATP + D-Fructose 1-phosphate <=> ADP + D-Fructose 1,6-bisphosphate (R13203, EC 2.7.1.56). Catalysed by 1-phosphofructokinase: pfkB (KFV12_03620).
  D-Fructose <=> D-Fructose 1-phosphate. Protein N(pi)-phospho-L-histidine + D-Fructose <=> Protein histidine + D-Fructose 1-phosphate (R03232, EC 2.7.1.202). Catalysed by fructose PTS system EIIBC or EIIC component: KFV12_03625.
  alpha-D-Glucose <=> beta-D-Glucose (R01602, EC 5.1.3.3). Catalysed by aldose 1-epimerase: KFV12_02825.
  beta-D-Glucose <=> beta-D-Glucose 6-phosphate. ATP + beta-D-Glucose <=> ADP + beta-D-Glucose 6-phosphate (R01600, EC 2.7.1.2). Catalysed by glucokinase: KFV12_08235.
  alpha-D-Glucose 6-phosphate <=> alpha-D-Glucose. Protein N(pi)-phospho-L-histidine + D-Glucose <=> Protein histidine + alpha-D-Glucose 6-phosphate (R02738, EC 2.7.1.199). Catalysed by sugar PTS system EIIA component: KFV12_07345; glucose PTS system EIICBA or EIICB component: ptsG (KFV12_06650).
  Cytidine <=> Uridine. Cytidine + H2O <=> Uridine + Ammonia (R01878, EC 3.5.4.5). Catalysed by cytidine deaminase: KFV12_00155, KFV12_00480, cdd (KFV12_08390).
  Cytidine <=> Cytosine. Cytidine + Orthophosphate <=> Cytosine + alpha-D-Ribose 1-phosphate (R02296, EC 2.4.2.2). Catalysed by pyrimidine-nucleoside phosphorylase: KFV12_11915.
  CMP <=> Cytidine. ATP + Cytidine <=> ADP + CMP (R00513, EC 2.7.1.48). Catalysed by uridine kinase: udk (KFV12_08575).
  CMP <=> Cytidine. UTP + Cytidine <=> UDP + CMP (R00516). Catalysed by uridine kinase: udk.
  CMP <=> Cytidine. GTP + Cytidine <=> GDP + CMP (R00517, EC 2.7.1.48). Catalysed by uridine kinase: udk.
  CMP <=> Cytidine. dATP + Cytidine <=> dADP + CMP (R01548). Catalysed by uridine kinase: udk.
  CMP <=> Cytidine. dGTP + Cytidine <=> dGDP + CMP (R02091). Catalysed by uridine kinase: udk.
  CMP <=> Cytidine. dCTP + Cytidine <=> dCDP + CMP (R02371). Catalysed by uridine kinase: udk.
  CMP <=> Cytidine. dUTP + Cytidine <=> dUDP + CMP (R02372). Catalysed by uridine kinase: udk.
  CDP <=> CMP. ATP + CMP <=> ADP + CDP (R00512, EC 2.7.4.25). Catalysed by CMP/dCMP kinase: KFV12_07755.
  dUDP <=> dUMP. ATP + dUMP <=> ADP + dUDP (R02098, EC 2.7.4.9). Catalysed by dTMP kinase: KFV12_12990.
  dUMP <=> dCMP. dCMP + H2O <=> dUMP + Ammonia (R01663, EC 3.5.4.12). Catalysed by dCMP deaminase: KFV12_08500.
  dUTP <=> UTP. UTP + Formate <=> dUTP + CO2 + H2O (R11635, EC 1.1.98.6). Catalysed by ribonucleoside-triphosphate reductase (formate): nrdD.
  CTP <=> dCTP. CTP + Formate <=> dCTP + CO2 + H2O (R11636, EC 1.1.98.6). Catalysed by ribonucleoside-triphosphate reductase (formate): nrdD.
  D-Lysine <=> 6-Amino-2-oxohexanoate. D-Lysine + 2-Oxo acid <=> 6-Amino-2-oxohexanoate + D-Amino acid (R02851, EC 2.6.1.21). Catalysed by D-alanine transaminase: dat.
  L-Serine <=> Dehydroalanine. L-Serine <=> Dehydroalanine + H2O (R00590, EC 4.3.1.17). Catalysed by L-serine dehydratase: sdaAB, sdaAA.
  L-Serine <=> 5,10-Methylenetetrahydromethanopterin. L-Serine + 5,6,7,8-Tetrahydromethanopterin <=> 5,10-Methylenetetrahydromethanopterin + Glycine + H2O (R09099, EC 2.1.2.1). Catalysed by glycine hydroxymethyltransferase: KFV12_11750.
  Chitobiose <=> N-Acetyl-D-glucosamine. Chitobiose + H2O <=> 2 N-Acetyl-D-glucosamine (R00022, EC 3.2.1.52). Catalysed by beta-N-acetylhexosaminidase: KFV12_08800.
  Uroporphyrinogen I <=> Coproporphyrinogen I. Uroporphyrinogen I <=> Coproporphyrinogen I + 4 CO2 (R04972, EC 4.1.1.37). Catalysed by uroporphyrinogen decarboxylase: hemE.
  Heme <=> Heme O. Heme + H2O + trans,trans-Farnesyl diphosphate <=> Heme O + Diphosphate (R07411, EC 2.5.1.141). Catalysed by heme o synthase: KFV12_05195.
  Heme O <=> Heme A. Heme O + H2O + 2 Acceptor <=> Heme A + 2 Reduced acceptor (R07412, EC 1.17.99.9). Catalysed by heme a synthase: KFV12_05190.
  Hydroxyproline <=> L-1-Pyrroline-3-hydroxy-5-carboxylate. Hydroxyproline + NAD+ <=> L-1-Pyrroline-3-hydroxy-5-carboxylate + NADH + H+ (R03291, EC 1.5.1.2). Catalysed by pyrroline-5-carboxylate reductase: proC.
  Hydroxyproline <=> L-1-Pyrroline-3-hydroxy-5-carboxylate. Hydroxyproline + NADP+ <=> L-1-Pyrroline-3-hydroxy-5-carboxylate + NADPH + H+ (R03293, EC 1.5.1.2). Catalysed by pyrroline-5-carboxylate reductase: proC.
  alpha-D-Ribose 1-phosphate <=> D-Ribose 5-phosphate (R01057, EC 5.4.2.2, 5.4.2.7). Catalysed by phosphoglucomutase: KFV12_05445; phosphopentomutase: deoB (KFV12_11910).
  UMP <=> Uracil. UMP + Diphosphate <=> Uracil + 5-Phospho-alpha-D-ribose 1-diphosphate (R00966, EC 2.4.2.9). Catalysed by uracil phosphoribosyltransferase: upp (KFV12_11745); pyrimidine operon attenuation protein / uracil phosphoribosyltransferase: pyrR (KFV12_05390).
  UMP <=> Uridine. UTP + Uridine <=> UDP + UMP (R00967). Catalysed by uridine kinase: udk.
  UMP <=> Uridine. GTP + Uridine <=> GDP + UMP (R00968, EC 2.7.1.48). Catalysed by uridine kinase: udk.
  UMP <=> Uridine. ITP + Uridine <=> IDP + UMP (R00970). Catalysed by uridine kinase: udk.
  UMP <=> Uridine. dGTP + Uridine <=> dGDP + UMP (R01880). Catalysed by uridine kinase: udk.
  UMP <=> Uridine. dTTP + Uridine <=> dTDP + UMP (R02097). Catalysed by uridine kinase: udk.
  UMP <=> Uridine. dCTP + Uridine <=> dCDP + UMP (R02327). Catalysed by uridine kinase: udk.
  UMP <=> Uridine. dUTP + Uridine <=> dUDP + UMP (R02332). Catalysed by uridine kinase: udk.
  Thiamin diphosphate <=> Thiamin monophosphate. Thiamin diphosphate + H2O <=> Thiamin monophosphate + Orthophosphate (R00615, EC 3.6.1.-). Catalysed by ribosome biogenesis GTPase / thiamine phosphate phosphatase: rsgA.
  Thiamin diphosphate <=> Thiamin triphosphate. Thiamin diphosphate + ADP <=> Thiamin triphosphate + AMP (R11319, EC 2.7.4.3). Catalysed by adenylate kinase: KFV12_01830.
  Inositol 1-phosphate <=> myo-Inositol. Inositol 1-phosphate + H2O <=> myo-Inositol + Orthophosphate (R01185, EC 3.1.3.25). Catalysed by myo-inositol-1(or 4)-monophosphatase: KFV12_05145.
  2-Polyprenyl-6-methoxy-1,4-benzoquinone <=> 2-Polyprenyl-3-methyl-6-methoxy-1,4-benzoquinone. 2-Polyprenyl-6-methoxy-1,4-benzoquinone + S-Adenosyl-L-methionine <=> 2-Polyprenyl-3-methyl-6-methoxy-1,4-benzoquinone + S-Adenosyl-L-homocysteine (R08774). Catalysed by demethylmenaquinone methyltransferase / 2-methoxy-6-polyprenyl-1,4-benzoquinol methylase: KFV12_07715.
  Links Ubiquinol and Ubiquinone. 2 Ubiquinol + Oxygen + 4 H+ <=> 2 Ubiquinone + 2 H2O + 4 H+ (R11325, EC 7.1.1.7). Catalysed by cytochrome bd ubiquinol oxidase subunit I: KFV12_05040; cytochrome bd ubiquinol oxidase subunit II: KFV12_05045.
  L-Homocysteine <=> Hydrogen sulfide. L-Homocysteine + H2O <=> Hydrogen sulfide + Ammonia + 2-Oxobutanoate (R01283, EC 4.4.1.2). Catalysed by cystathionine gamma-lyase / homocysteine desulfhydrase: KFV12_11885.
  UDP-N-acetylmuramoyl-L-alanyl-gamma-D-glutamyl-meso-2,6-diaminopimelate <=> UDP-N-acetylmuramoyl-L-alanyl-D-glutamyl-6-carboxy-L-lysyl-D-alanyl-D-alanine. ATP + UDP-N-acetylmuramoyl-L-alanyl-gamma-D-glutamyl-meso-2,6-diaminopimelate + D-Alanyl-D-alanine <=> ADP + Orthophosphate + UDP-N-acetylmuramoyl-L-alanyl-D-glutamyl-6-carboxy-L-lysyl-D-alanyl-D-alanine (R04617, EC 6.3.2.10). Catalysed by UDP-N-acetylmuramoyl-tripeptide--D-alanyl-D-alanine ligase: KFV12_11605.
  UDP-N-acetylmuramoyl-L-alanyl-D-glutamyl-6-carboxy-L-lysyl-D-alanyl-D-alanine <=> Undecaprenyl-diphospho-N-acetylmuramoyl-L-alanyl-D-glutamyl-meso-2,6-diaminopimeloyl-D-alanyl-D-alanine. UDP-N-acetylmuramoyl-L-alanyl-D-glutamyl-6-carboxy-L-lysyl-D-alanyl-D-alanine + di-trans,poly-cis-Undecaprenyl phosphate <=> UMP + Undecaprenyl-diphospho-N-acetylmuramoyl-L-alanyl-D-glutamyl-meso-2,6-diaminopimeloyl-D-alanyl-D-alanine (R05630, EC 2.7.8.13). Catalysed by phospho-N-acetylmuramoyl-pentapeptide-transferase: mraY (KFV12_05320).
  Undecaprenyl-diphospho-N-acetylmuramoyl-L-alanyl-D-glutamyl-meso-2,6-diaminopimeloyl-D-alanyl-D-alanine <=> Undecaprenyl-diphospho-N-acetylmuramoyl-(N-acetylglucosamine)-L-alanyl-D-glutamyl-meso-2,6-diaminopimeloyl-D-alanyl-D-alanine. Undecaprenyl-diphospho-N-acetylmuramoyl-L-alanyl-D-glutamyl-meso-2,6-diaminopimeloyl-D-alanyl-D-alanine + UDP-N-acetyl-alpha-D-glucosamine <=> Undecaprenyl-diphospho-N-acetylmuramoyl-(N-acetylglucosamine)-L-alanyl-D-glutamyl-meso-2,6-diaminopimeloyl-D-alanyl-D-alanine + UDP (R05032, EC 2.4.1.227). Catalysed by UDP-N-acetylglucosamine--N-acetylmuramyl-(pentapeptide) pyrophosphoryl-undecaprenol N-acetylglucosamine transferase: KFV12_07330.
  Sucrose <=> D-Glucose + D-Fructose. Sucrose + H2O <=> D-Fructose + D-Glucose (R00801, EC 3.2.1.20, 3.2.1.26). Catalysed by alpha-glucosidase: KFV12_01555, KFV12_02920; beta-fructofuranosidase: KFV12_11450.
  alpha,alpha'-Trehalose 6-phosphate <=> D-Glucose. H2O + alpha,alpha'-Trehalose 6-phosphate <=> D-Glucose + D-Glucose 6-phosphate (R00837, EC 3.2.1.93). Catalysed by trehalose-6-phosphate hydrolase: treC (KFV12_13075).
  D-Glucuronolactone <=> D-Glucarate. D-Glucuronolactone + NAD+ + 2 H2O <=> D-Glucarate + NADH + H+ (R02957, EC 1.2.1.3). Catalysed by aldehyde dehydrogenase (NAD+): KFV12_03205.
  Indole-3-acetaldehyde <=> Indole-3-acetate. Indole-3-acetaldehyde + NAD+ + H2O <=> Indole-3-acetate + NADH + H+ (R02678, EC 1.2.1.3). Catalysed by aldehyde dehydrogenase (NAD+): KFV12_03205.
  Formylanthranilate <=> Anthranilate. Formylanthranilate + H2O <=> Formate + Anthranilate (R00988, EC 3.5.1.9). Catalysed by arylformamidase: KFV12_11205.
  3-Hydroxyanthranilate <=> Cinnavalininate. 2 3-Hydroxyanthranilate + 4 Oxygen <=> Cinnavalininate + 2 Superoxide + 2 Hydrogen peroxide + 2 H+ (R02670, EC 1.11.1.6). Catalysed by catalase: KFV12_00940, KFV12_06455.
  Nicotinate D-ribonucleotide <=> Nicotinate. Nicotinate D-ribonucleotide + Diphosphate + ADP + Orthophosphate <=> Nicotinate + 5-Phospho-alpha-D-ribose 1-diphosphate + ATP + H2O + H+ (R01724, EC 6.3.4.21). Catalysed by nicotinate phosphoribosyltransferase: KFV12_10980.
  Nicotinate D-ribonucleoside <=> Nicotinate. Nicotinate D-ribonucleoside + Orthophosphate <=> Nicotinate + alpha-D-Ribose 1-phosphate + H+ (R02295, EC 2.4.2.1). Catalysed by purine-nucleoside phosphorylase: deoD.
  NAD+ <=> NADP+. ATP + NAD+ <=> ADP + NADP+ (R00104, EC 2.7.1.23). Catalysed by NAD+ kinase: KFV12_04640.
  NAD+ <=> Nicotinamide. NAD+ + Histone N6-acetyl-L-lysine + H2O <=> Nicotinamide + Histone-L-lysine + O-Acetyl-ADP-ribose + H+ (R10633, EC 2.3.1.286). Catalysed by NAD-dependent protein deacetylase/lipoamidase: KFV12_08920.
  NAD+ <=> Nicotinamide. NAD+ + Protein N6-acetyl-L-lysine + H2O <=> Nicotinamide + Protein lysine + O-Acetyl-ADP-ribose + H+ (R10634, EC 2.3.1.286). Catalysed by NAD-dependent protein deacetylase/lipoamidase: KFV12_08920.
  dGDP <=> dGTP. dGTP + Pyruvate <=> dGDP + Phosphoenolpyruvate (R01858, EC 2.7.1.40). Catalysed by pyruvate kinase: pyk.
  dGDP <=> dGMP. ATP + dGMP <=> ADP + dGDP (R02090, EC 2.7.4.8). Catalysed by guanylate kinase: gmk.
  dCDP <=> dCMP. ATP + dCMP <=> ADP + dCDP (R01665, EC 2.7.4.25). Catalysed by CMP/dCMP kinase: KFV12_07755.
  4-Methyl-2-oxopentanoate <=> L-Leucine. L-Leucine + H2O + NAD+ <=> 4-Methyl-2-oxopentanoate + Ammonia + NADH + H+ (R01088, EC 1.4.1.9). Catalysed by leucine dehydrogenase: KFV12_08070.
  L-Alanine <=> Pyruvate. L-Alanine + NAD+ + H2O <=> Pyruvate + Ammonia + NADH + H+ (R00396, EC 1.4.1.1). Catalysed by alanine dehydrogenase: ald (KFV12_09325).
  L-Alanine <=> D-Alanine (R00401, EC 5.1.1.1). Catalysed by alanine racemase: alr (KFV12_07240), alr (KFV12_11575).
  2,3-Dihydroxytoluene <=> 2-Hydroxy-6-keto-2,4-heptadienoate. 2,3-Dihydroxytoluene + Oxygen <=> 2-Hydroxy-6-keto-2,4-heptadienoate (R04089, EC 1.13.11.2). Catalysed by catechol 2,3-dioxygenase: KFV12_11430.
  Formate <=> CO2. Formate + NAD+ <=> H+ + CO2 + NADH (R00519, EC 1.17.1.9). Catalysed by formate dehydrogenase major subunit: fdhF (KFV12_01945).
  N(omega)-Hydroxyarginine <=> Nitric oxide. 2 N(omega)-Hydroxyarginine + Reduced flavodoxin + 2 Oxygen <=> 2 L-Citrulline + 2 Nitric oxide + Oxidized flavodoxin + 2 H2O (R11713, EC 1.14.14.47). Catalysed by nitric-oxide synthase, bacterial: KFV12_10990.
  D-Arginine <=> 5-Guanidino-2-oxopentanoate. D-Arginine + 2-Oxo acid <=> 5-Guanidino-2-oxopentanoate + D-Amino acid (R02924, EC 2.6.1.21). Catalysed by D-alanine transaminase: dat.
  L-Arginine <=> N(omega)-Hydroxyarginine. 2 L-Arginine + 2 Reduced flavodoxin + 2 Oxygen <=> 2 N(omega)-Hydroxyarginine + 2 Oxidized flavodoxin + 2 H2O (R11712, EC 1.14.14.47). Catalysed by nitric-oxide synthase, bacterial: KFV12_10990.
  L-Citrulline <=> L-Arginine. 2 L-Arginine + 3 Reduced flavodoxin + 4 Oxygen <=> 2 L-Citrulline + 2 Nitric oxide + 3 Oxidized flavodoxin + 4 H2O (R11711, EC 1.14.14.47). Catalysed by nitric-oxide synthase, bacterial: KFV12_10990.
  Pyridoxamine phosphate <=> Pyridoxamine. ATP + Pyridoxamine <=> ADP + Pyridoxamine phosphate (R02493, EC 2.7.1.35). Catalysed by pyridoxine kinase: thiD.
  D-Glucono-1,5-lactone <=> beta-D-Glucose. beta-D-Glucose + NAD+ <=> D-Glucono-1,5-lactone + NADH + H+ (R01520, EC 1.1.1.47). Catalysed by glucose 1-dehydrogenase: KFV12_01675, KFV12_10865.
  D-Glucono-1,5-lactone <=> beta-D-Glucose. beta-D-Glucose + NADP+ <=> D-Glucono-1,5-lactone + NADPH + H+ (R01521, EC 1.1.1.47). Catalysed by glucose 1-dehydrogenase: KFV12_01675, KFV12_10865.
  D-Gluconic acid <=> 6-Phospho-D-gluconate. ATP + D-Gluconic acid <=> ADP + 6-Phospho-D-gluconate (R01737, EC 2.7.1.12). Catalysed by gluconokinase: gntK (KFV12_03320).
  O-Phospho-L-serine <=> L-Cysteine. O-Phospho-L-serine + Hydrogen sulfide <=> L-Cysteine + Orthophosphate (R07274, EC 2.5.1.47). Catalysed by cysteine synthase: cysK.
  Thiamine <=> 5-(2-Hydroxyethyl)-4-methylthiazole + 4-Amino-5-hydroxymethyl-2-methylpyrimidine. Thiamine + H2O <=> 4-Amino-5-hydroxymethyl-2-methylpyrimidine + 5-(2-Hydroxyethyl)-4-methylthiazole + H+ (R02133, EC 3.5.99.2). Catalysed by thiaminase (transcriptional activator TenA): tenA (KFV12_05490), tenA (KFV12_11650).
